Path2Models BMID000000140238: Reactions with no subsystem (part 5 of 6)
Organism: Edwardsiella ictaluri (strain 93-146)
847 reactions and 537 genes.

- H(+) + a cis,cis-delta7,25-3-oxo-C44:2-[acp] + NADPH ⇌ a cis,cis-delta7,25-3-hydroxyC44:2-[acp] + NADP(+) in the intracellular. MNXR64056_i (EC 1.1.1.100), encoded by MetaCyc_GCMY_2688_MONOMER.
- H(+) + NADPH + a 3-oxo-docosapentaenoyl [acp] ⇌ NADP(+) + 3R-hydroxy-docosapentaenoyl [acp] in the intracellular. MNXR62742_i (EC 1.1.1.100), no gene assigned.
- H(+) + a 3-oxo-cis-Δ9-hexadecenoyl-[acp] + NADPH ⇌ a 3R-hydroxy cis Δ9-hexadecenoyl-[acp] + NADP(+) in the intracellular. MNXR20969_i (EC 1.1.1.100), no gene assigned.
- a 3R-hydroxy cis Δ9-hexadecenoyl-[acp] ⇌ a trans-Δ3-cis-Δ9-hexadecenoyl-[acp] + H2O in the intracellular. MNXR20970_i (EC 4.2.1.59), no gene assigned.
- H(+) + a cis-delta17-3-oxo-C36:1-[acp] + NADPH ⇌ a cis-delta17-3-hydroxyC36:1-[acp] + NADP(+) in the intracellular. MNXR64086_i (EC 1.1.1.100), no gene assigned.
- H(+) + NADPH + 3-oxo-eicosatrienoyl-CoA ⇌ NADP(+) + 3-hydroxy-eicosatrienoyl-CoA in the intracellular. MNXR62733_i (EC 1.1.1.100), encoded by MetaCyc_GCMY_2688_MONOMER.
- H(+) + NADPH + 3-oxo-docosapentaenoyl-CoA ⇌ NADP(+) + 3-hydroxy-docosapentaenoyl-CoA in the intracellular. MNXR62989_i (EC 1.1.1.100), encoded by MetaCyc_GCMY_2688_MONOMER.
- 1-pyrroline-3-hydroxy-5-carboxylate + NADP(+) + 2 H2O ⇌ NADPH + H(+) + 4-hydroxy-L-glutamate: C5H8NO5 in the intracellular. RXN-14050, encoded by MetaCyc_GCMY_2103_MONOMER.
- 2-dehydro-L-idonate + NADP(+) ⇌ 2,5-didehydro-D-gluconate + NADPH + H(+) in the intracellular. RXN0-7020, encoded by MetaCyc_GCMY_3512_MONOMER.
- H(+) + N(omega)-hydroxyarginine + CO(2) + succinate(2-) ⇌ 2-oxoglutarate + dioxygen + L-argininium(1+) in the intracellular. MNXR9564_i (EC 1.14.11.34), no gene assigned.
- 2 H(+) + L-2-amino-3-oxobutanoate ⇌ ammonioacetone + CO(2) in the intracellular. R03758 (EC 1.1.1.103), no gene assigned. KEGG R03758.
- 2 H(+) + diphosphate(3-) + AMP + a [tRNAIle2]-2-lysidine34 ⇌ a [tRNAIle2]-cytidine34 + ATP + L-lysinium(1+) in the intracellular. MNXR63196_i (EC 6.3.4.19), encoded by MetaCyc_GCMY_852_MONOMER.
- 2'-deoxyribonucleoside triphosphate + DNA ⇌ diphosphate(3-) + DNA in the intracellular. Deoxynucleoside triphosphate:DNA deoxynucleotidyltransferase (EC 2.7.7.31, 2.7.7.49, 2.7.7.7), encoded by MetaCyc_GCMY_2_MONOMER or MetaCyc_GCMY_698_MONOMER or MetaCyc_GCMY_845_MONOMER or MetaCyc_GCMY_893_MONOMER or MetaCyc_GCMY_897_MONOMER or MetaCyc_GCMY_2341_MONOMER or MetaCyc_GCMY_2914_MONOMER or MetaCyc_GCMY_3166_MONOMER or MetaCyc_GCMY_3427_MONOMER or MetaCyc_GCMY_3848_MONOMER. KEGG R00379.
- ATP + DNA ⇌ ADP + a double stranded DNA with 5'-terminal phosphate + phosphate in the intracellular. MNXR36856_i (EC 3.1.21.3), encoded by MetaCyc_GCMY_3411_MONOMER or MetaCyc_GCMY_3415_MONOMER.
- H2O + DNA ⇌ a double stranded DNA with 5'-terminal phosphate in the intracellular. MNXR61646_i (EC 3.1.21.4, 3.1.21.5), encoded by MetaCyc_GCMY_1465_MONOMER.
- DNA ⇌ a nucleoside monophosphate in the intracellular. MNXR37948_i (EC 3.1.11.-), encoded by MetaCyc_GCMY_893_MONOMER or MetaCyc_GCMY_897_MONOMER.
- a nucleoside monophosphate ⇌ RNase II degradation substrate mRNA in the intracellular. MNXR36848_i (EC 3.1.13.1), encoded by MetaCyc_GCMY_1801_MONOMER or MetaCyc_GCMY_2082_MONOMER or MetaCyc_GCMY_3355_MONOMER or MetaCyc_GCMY_3458_MONOMER.
- a tRNA precursor with a 5' extension and a long 3' trailer ⇌ a tRNA precursor with a 5' extension and a short 3' extension + a nucleoside monophosphate in the intracellular. MNXR37998_i (EC 3.1.13.1), encoded by MetaCyc_GCMY_1801_MONOMER or MetaCyc_GCMY_2082_MONOMER or MetaCyc_GCMY_3355_MONOMER or MetaCyc_GCMY_3458_MONOMER.
- a polycistronic tRNA precursor ⇌ a tRNA precursor with a 5' extension and a short 3' extension + a polycistronic tRNA precursor in the intracellular. MNXR24313_i (EC 3.1.26.12), encoded by MetaCyc_GCMY_2082_MONOMER or MetaCyc_GCMY_2358_MONOMER or MetaCyc_GCMY_3355_MONOMER or MetaCyc_GCMY_3458_MONOMER.
- a tRNA precursor with a 5' extension and a short 3' extension ⇌ a single-stranded RNA + a tRNA precursor with a short 3' extension in the intracellular. MNXR19665_i (EC 3.1.26.5), encoded by MetaCyc_GCMY_2082_MONOMER or MetaCyc_GCMY_3355_MONOMER or MetaCyc_GCMY_3458_MONOMER or MetaCyc_GCMY_3910_MONOMER.
- RNase E degradation substrate mRNA ⇌ a single-stranded RNA in the intracellular. MNXR19661_i (EC 3.1.26.12), encoded by MetaCyc_GCMY_2082_MONOMER or MetaCyc_GCMY_2358_MONOMER or MetaCyc_GCMY_3355_MONOMER or MetaCyc_GCMY_3458_MONOMER.
- RNase E mRNA processing substrate ⇌ RNase E processing product mRNA + a single-stranded RNA in the intracellular. MNXR24321_i (EC 3.1.26.12), encoded by MetaCyc_GCMY_2082_MONOMER or MetaCyc_GCMY_2358_MONOMER or MetaCyc_GCMY_3355_MONOMER or MetaCyc_GCMY_3458_MONOMER.
- 5S rRNA + 2 a single-stranded RNA ⇌ 9S rRNA in the intracellular. MNXR24322_i (EC 3.1.26.12), encoded by MetaCyc_GCMY_2082_MONOMER or MetaCyc_GCMY_2358_MONOMER or MetaCyc_GCMY_3355_MONOMER or MetaCyc_GCMY_3458_MONOMER.
- RNase III mRNA processing substrate ⇌ RNase III processing product mRNA + 2 a single-stranded RNA in the intracellular. MNXR19663_i (EC 3.1.26.3), encoded by MetaCyc_GCMY_2082_MONOMER or MetaCyc_GCMY_3008_MONOMER or MetaCyc_GCMY_3355_MONOMER or MetaCyc_GCMY_3458_MONOMER.
- a tRNA precursor with a 5' extension ⇌ a single-stranded RNA + an uncharged tRNA in the intracellular. MNXR24308_i (EC 3.1.26.5), encoded by MetaCyc_GCMY_2082_MONOMER or MetaCyc_GCMY_3355_MONOMER or MetaCyc_GCMY_3458_MONOMER.
- RNase G degradation substrate mRNA ⇌ 2 a single-stranded RNA in the intracellular. MNXR24323_i (EC 3.1.26.12), encoded by MetaCyc_GCMY_2082_MONOMER or MetaCyc_GCMY_2358_MONOMER or MetaCyc_GCMY_3355_MONOMER or MetaCyc_GCMY_3458_MONOMER.
- a tRNA precursor with a short 3' extension ⇌ an uncharged tRNA + a nucleoside monophosphate in the intracellular. MNXR38002_i (EC 3.1.13.5), encoded by MetaCyc_GCMY_1603_MONOMER.
- ribonucleoside diphosphate + an uncharged tRNA ⇌ a tRNA precursor with a short 3' extension + phosphate in the intracellular. MNXR38000_i (EC 2.7.7.56), encoded by MetaCyc_GCMY_47_MONOMER.
- a nucleoside monophosphate ⇌ mutated tRNA in the intracellular. MNXR38004_i (EC 3.1.13.1), encoded by MetaCyc_GCMY_1801_MONOMER.
- a tRNA precursor with a 5' extension and a long 3' trailer ⇌ a tRNA precursor with a 5' extension + a nucleoside monophosphate in the intracellular. MNXR37944_i (EC 3.1.13.1), encoded by MetaCyc_GCMY_1801_MONOMER.
- a tRNA precursor with a 5' extension and a short 3' extension ⇌ a tRNA precursor with a 5' extension + a nucleoside monophosphate in the intracellular. MNXR38001_i (EC 3.1.13.5), encoded by MetaCyc_GCMY_1603_MONOMER.
- ribonucleoside diphosphate + a tRNA precursor with a 5' extension ⇌ a tRNA precursor with a 5' extension and a short 3' extension + phosphate in the intracellular. MNXR37999_i (EC 2.7.7.56), encoded by MetaCyc_GCMY_47_MONOMER.
- H(+) + a nucleoside monophosphate ⇌ a nucleoside 3',5'-cyclic phosphate + H2O in the intracellular. 3',5'-Cyclic-nucleotide 5'-nucleotidohydrolase (EC 3.1.4.17), encoded by MetaCyc_GCMY_2860_MONOMER. KEGG R03259.
- H2O + a RNA-DNA hybrid ⇌ DNA + a nucleoside monophosphate in the intracellular. MNXR61655_i (EC 3.1.26.4), encoded by MetaCyc_GCMY_844_MONOMER.
- DNA ⇌ DNA + a nucleoside monophosphate in the intracellular. MNXR36846_i (EC 3.1.11.2), encoded by MetaCyc_GCMY_1636_MONOMER.
- a nucleoside monophosphate + polynucleotide ⇌ a tRNA precursor in the intracellular. MNXR61640_i (EC 3.1.13.5), encoded by MetaCyc_GCMY_1603_MONOMER.
- H2O + a nucleoside monophosphate ⇌ ribonucleoside + phosphate in the intracellular. 5'-ribonucleotide phosphohydrolase (EC 3.1.3.31, 3.1.3.5), encoded by MetaCyc_GCMY_1120_MONOMER or MetaCyc_GCMY_2664_MONOMER or MetaCyc_GCMY_2888_MONOMER or MetaCyc_GCMY_3808_MONOMER. KEGG R07297.
- H2O + a nucleotide ⇌ ribonucleoside + phosphate in the intracellular. Nucleotide phosphohydrolase (EC 3.1.3.31), encoded by MetaCyc_GCMY_1008_MONOMER. KEGG R01572.
- H2O + single-stranded DNA ⇌ a single-stranded oligodeoxyribonucleotide + a nucleoside monophosphate in the intracellular. MNXR61637_i (EC 3.1.11.6), encoded by MetaCyc_GCMY_1052_MONOMER or MetaCyc_GCMY_3128_MONOMER.
- H2O + oligonucleotide ⇌ a nucleoside monophosphate + oligonucleotide in the intracellular. MNXR61670_i (EC 3.1.4.1), encoded by MetaCyc_GCMY_1270_MONOMER.
- H2O + DNA ⇌ DNA + a nucleoside monophosphate in the intracellular. MNXR61634_i (EC 3.1.11.1), encoded by MetaCyc_GCMY_1270_MONOMER.
- H2O + oligonucleotide ⇌ a nucleoside monophosphate in the intracellular. MNXR61639_i (EC 3.1.13.3), encoded by MetaCyc_GCMY_398_MONOMER.
- H2O + ribonucleoside triphosphate ⇌ H(+) + diphosphate(3-) + a nucleoside monophosphate in the intracellular. MNXR36946_i (EC 3.6.1.19), encoded by MetaCyc_GCMY_3000_MONOMER.
- ATP + messenger RNA ⇌ diphosphate(3-) + messenger RNA in the intracellular. MNXR62071_i (EC 2.7.7.19), encoded by MetaCyc_GCMY_782_MONOMER.
- diphosphate(3-) + AMP + 3,24-dioxocholest-4-en-26-oyl-CoA ⇌ CoA + ATP + 3,24-dioxo-cholest-4-en-26-oate in the intracellular. MNXR22359_i (EC 6.2.1.-), no gene assigned.
- diphosphate(3-) + (Z)-15-tetracosenoyl-CoA + AMP ⇌ CoA + ATP + nervonate in the intracellular. MNXR55353_i (EC 6.2.1.3), encoded by MetaCyc_GCMY_1602_MONOMER.
- pristanate + CoA + ATP ⇌ pristanoyl-CoA + diphosphate(3-) + AMP in the intracellular. RXN66-484, encoded by MetaCyc_GCMY_1602_MONOMER.
- diphosphate(3-) + AMP + a tRNA 2-thiouridine34 + a [TusE sulfur carrier protein]-L-cysteine ⇌ a tRNA uridine34 + a [TusE sulfur carrier protein]-S-sulfanylcysteine + ATP in the intracellular. MNXR24126_i, encoded by MetaCyc_GCMY_2296_MONOMER.
- phytenate: C20H37O2 + ATP + CoA ⇌ phytenoyl-CoA: C41H68N7O17P3S + AMP + diphosphate(3-) in the intracellular. RXN66-480, encoded by MetaCyc_GCMY_1602_MONOMER.
- H(+) + canavaninosuccinate + diphosphate(3-) + AMP ⇌ O-ureidohomoserine + ATP + L-aspartate(1-) in the intracellular. MNXR20784_i (EC 6.3.4.5), encoded by MetaCyc_GCMY_3821_MONOMER.
- carbamoyl phosphate(2-) + L-canaline ⇌ O-ureidohomoserine + phosphate in the intracellular. MNXR23556_i (EC 2.1.3.-), encoded by MetaCyc_GCMY_3504_MONOMER.
- an L-amino acid + L-aspartate(1-) ⇌ a dipetide with aspartate at N-terminal + H2O in the intracellular. MNXR36924_i (EC 3.4.13.21), encoded by MetaCyc_GCMY_146_MONOMER.
- diphosphate(3-) + AMP + octanoyl-CoA(4-) ⇌ CoA + ATP + octanoate in the intracellular. MNXR2041_i (EC 6.2.1.2, 6.2.1.3), encoded by MetaCyc_GCMY_1602_MONOMER.
- diphosphate(3-) + AMP + oleoyl-CoA(4-) ⇌ CoA + ATP + oleate in the intracellular. MNXR2010_i (EC 6.2.1.3), encoded by MetaCyc_GCMY_1602_MONOMER.
- diphosphate(3-) + AMP + acyl-CoA ⇌ CoA + ATP + oleate in the intracellular. MNXR22988_i (EC 6.2.1.3), encoded by MetaCyc_GCMY_1602_MONOMER.
- H2O + an all-trans-retinyl ester ⇌ oleate + all-trans-retinol in the intracellular. MNXR22237_i (EC 3.1.1.1), encoded by MetaCyc_GCMY_3627_MONOMER.
- diphosphate(3-) + AMP + eicosapentaenoyl-CoA ⇌ CoA + all-cis-5,8,11,14,17-icosapentaenoate + ATP in the intracellular. MNXR62726_i (EC 6.2.1.3), encoded by MetaCyc_GCMY_1602_MONOMER.
- diphosphate(3-) + AMP + α-linolenoyl-CoA ⇌ CoA + ATP + alpha-linolenate in the intracellular. MNXR55347_i (EC 6.2.1.3), encoded by MetaCyc_GCMY_1602_MONOMER.
- diphosphate(3-) + AMP + 3-[(3aS,4S,7aS)-7a-methyl-1,5-dioxo-octahydro-1H-inden-4-yl]propanoyl-CoA ⇌ CoA + ATP + 9,17-dioxo-1,2,3,4,10,19-hexanorandrostan-5-oate in the intracellular. MNXR22341_i (EC 6.2.1.3), encoded by MetaCyc_GCMY_1602_MONOMER.
- diphosphate(3-) + AMP + a 3-methyl-branched 2,3,4-saturated fatty acyl-CoA ⇌ CoA + ATP + a 3-methyl-branched 2,3,4-saturated fatty acid in the intracellular. MNXR64141_i (EC 6.2.1.-), encoded by MetaCyc_GCMY_1602_MONOMER.
- diphosphate(3-) + AMP + MONOMER0-4166 + phosphate ⇌ carbamoyl phosphate(2-) + EG10487-MONOMER + ATP in the intracellular. MNXR24304_i (EC 2.1.3.-), encoded by MetaCyc_GCMY_3253_MONOMER.
- diphosphate(3-) + AMP + linoleoyl-CoA(4-) ⇌ CoA + linoleate + ATP in the intracellular. MNXR2015_i (EC 6.2.1.3), encoded by MetaCyc_GCMY_1602_MONOMER.
- a 2-methyl branched 2,3,4-saturated fatty acid: + CoA + ATP ⇌ a 2-methyl branched 2,3,4-saturated fatty acyl-CoA: + diphosphate(3-) + AMP in the intracellular. RXN66-483, encoded by MetaCyc_GCMY_1602_MONOMER.
- caprate + CoA + ATP ⇌ diphosphate(3-) + AMP + decanoyl-CoA in the intracellular. MNXR1994_i (EC 6.2.1.3), encoded by MetaCyc_GCMY_1602_MONOMER.
- stearate + ATP + holo-[acyl-carrier protein] ⇌ diphosphate(3-) + AMP + a stearoyl-[acp] in the intracellular. MNXR62886_i (EC 6.2.1.20), encoded by MetaCyc_GCMY_3239_MONOMER.
- ATP + laurate + holo-[acyl-carrier protein] ⇌ diphosphate(3-) + AMP + a dodecanoyl-[acp] in the intracellular. MNXR54932_i (EC 6.2.1.20), encoded by MetaCyc_GCMY_3239_MONOMER.
- diphosphate(3-) + AMP + a palmitoyl-[acp] ⇌ palmitate + ATP + holo-[acyl-carrier protein] in the intracellular. MNXR62885_i (EC 6.2.1.20), encoded by MetaCyc_GCMY_3239_MONOMER.
- 2 H(+) + a citrate lyase apo-[acyl-carrier protein] + 2'-(5''-triphosphoribosyl)-3'-dephospho-CoA ⇌ diphosphate(3-) + a citrate lyase holo-[acyl-carrier protein] in the intracellular. MNXR61616_i (EC 2.7.7.61), no gene assigned.
- 2 diphosphate(3-) + c-di-GMP(2-) ⇌ 2 GTP in the intracellular. GTP:GTP guanylyltransferase (EC 2.7.7.65), encoded by MetaCyc_GCMY_1559_MONOMER. KEGG R08057.
- diphosphate(3-) + AMP + a (R)-2-hydroxy straight chain 2,3,4-saturated fatty acyl CoA ⇌ CoA + ATP + a (R)-2-hydroxy straight chain 2,3,4-saturated fatty acid in the intracellular. MNXR64146_i (EC 6.2.1.-), no gene assigned.
- ATP + a glutamine synthase ⇌ diphosphate(3-) + adenylyl-glutamine synthase in the intracellular. MNXR20434_i (EC 2.7.7.42), encoded by MetaCyc_GCMY_533_MONOMER.
- 2-Amino-4-hydroxy-6-hydroxymethyl-7,8-dihydropteridine diphosphate + 4-(β-D-ribofuranosyl)aminobenzene-5'-phosphate ⇌ 2 H(+) + diphosphate(3-) + 7,8-H2pterin-6-yl-methyl-4-(β-D-ribofuranosyl)aminobenzene 5'-phosphate in the intracellular. MNXR55232_i, encoded by MetaCyc_GCMY_459_MONOMER.
- H(+) + 2 phosphate ⇌ diphosphate(3-) + H2O in the intracellular. diphosphate phosphohydrolase (EC 3.6.1.1), encoded by MetaCyc_GCMY_439_MONOMER. KEGG R00004.
- Dimethylallyl diphosphate + polynucleotide ⇌ diphosphate(3-) + a tRNA containing N6-dimethylallyladenosine in the intracellular. MNXR63935_i (EC 2.5.1.75), encoded by MetaCyc_GCMY_407_MONOMER.
- diphosphate(3-) + RNA ⇌ RNA + ribonucleoside triphosphate in the intracellular. MNXR14612_i (EC 2.7.7.48, 2.7.7.6), encoded by MetaCyc_GCMY_172_MONOMER or MetaCyc_GCMY_173_MONOMER or MetaCyc_GCMY_3545_MONOMER.
- RNA + H2O ⇌ a 3' phosphooligonucleotide + nucleoside 3'-phosphate in the intracellular. MNXR61660_i (EC 3.1.27.1, 3.1.27.5), encoded by MetaCyc_GCMY_2082_MONOMER or MetaCyc_GCMY_3355_MONOMER or MetaCyc_GCMY_3458_MONOMER or MetaCyc_GCMY_3059_MONOMER.
- RNA + ribonucleoside diphosphate ⇌ RNA + phosphate in the intracellular. MNXR17217_i (EC 2.7.7.56, 2.7.7.8), encoded by MetaCyc_GCMY_470_MONOMER or MetaCyc_GCMY_47_MONOMER.
- H(+) + ATP + ribonucleoside diphosphate ⇌ ribonucleoside triphosphate + ADP in the intracellular. ATP:nucleoside-diphosphate phosphotransferase (EC 2.7.4.6), encoded by MetaCyc_GCMY_3146_MONOMER. KEGG R00331.
- DNA + 2,6-diamino-5-formamido-4-hydroxypyrimidine ⇌ a DNA containing ring-opened 7-methylguanine + H2O in the intracellular. MNXR36914_i (EC 3.2.2.23), encoded by MetaCyc_GCMY_56_MONOMER.
- a polycistronic tRNA precursor ⇌ a polycistronic tRNA precursor + a tRNA precursor with a 5' extension and a long 3' trailer in the intracellular. MNXR24306_i (EC 3.1.26.12), encoded by MetaCyc_GCMY_2082_MONOMER or MetaCyc_GCMY_2358_MONOMER or MetaCyc_GCMY_3355_MONOMER or MetaCyc_GCMY_3458_MONOMER.
- H2O + dimethyl sulfide + NAD(+) ⇌ H(+) + NADH(2-) + dimethyl sulfoxide in the intracellular. MNXR23982_i, encoded by MetaCyc_GCMY_2452_MONOMER or MetaCyc_GCMY_2453_MONOMER.
- H(+) + NADH(2-) + 2-oxopropyl-CoM(1-) ⇌ (S)-2-hydroxypropyl-CoM(1-) + NAD(+) in the intracellular. 2-(2-(S)-Hydroxypropylthio)ethanesulfonate dehydrogenase (EC 1.1.1.269), encoded by MetaCyc_GCMY_1210_MONOMER. KEGG R05690.
- (S)-1,2-epoxypropane + coenzyme M ⇌ (S)-2-hydroxypropyl-CoM(1-) in the intracellular. (S)-2-hydroxypropyl-CoM:2-mercaptoethanesulfonate lyase (epoxyalkane-ring-forming) (EC 4.4.1.23), no gene assigned. KEGG R05762.
- H(+) + N2-methylguanine2445 in 23S rRNA + S-adenosyl-L-homocysteine ⇌ guanine2445 in 23S rRNA + S-adenosyl-L-methionine in the intracellular. MNXR57388_i (EC 2.1.1.173), encoded by MetaCyc_GCMY_1366_MONOMER.
- S-adenosyl-L-methionine + an inactive ribonucleoside triphosphate reductase ⇌ an active ribonucleoside triphosphate reductase + 5'-deoxyadenosine + L-methionine zwitterion in the intracellular. MNXR20781_i (EC 1.97.1.-), encoded by MetaCyc_GCMY_484_MONOMER.
- thioredoxin + L-methionine (S)-S-oxide zwitterion ⇌ thioredoxin disulfide + H2O + L-methionine zwitterion in the intracellular. L-methionine:thioredoxin-disulfide S-oxidoreductase (EC 1.8.4.11, 1.8.4.13), encoded by MetaCyc_GCMY_435_MONOMER. KEGG R07606.
- H(+) + DNA-6-Methyl-Amino-Purines + S-adenosyl-L-homocysteine ⇌ DNA-Adenines + S-adenosyl-L-methionine in the intracellular. R02961 (EC 2.1.1.72), encoded by MetaCyc_GCMY_3122_MONOMER. KEGG R02961.
- H(+) + 2-O-methyluridine2552 in 23S rRNA + S-adenosyl-L-homocysteine ⇌ uridine2552 in 23S rRNA + S-adenosyl-L-methionine in the intracellular. MNXR62487_i (EC 2.1.1.166), encoded by MetaCyc_GCMY_457_MONOMER.
- H(+) + 2-O-methylguanosine2251 in 23S rRNA + S-adenosyl-L-homocysteine ⇌ guanosine2251 in 23S rRNA + S-adenosyl-L-methionine in the intracellular. MNXR62408_i (EC 2.1.1.185), encoded by MetaCyc_GCMY_418_MONOMER.
- H(+) + 5-methyluracil747 in 23S rRNA + S-adenosyl-L-homocysteine ⇌ uracil747 in 23S rRNA + S-adenosyl-L-methionine in the intracellular. MNXR57399_i (EC 2.1.1.189), encoded by MetaCyc_GCMY_3002_MONOMER.
- S-adenosyl-L-homocysteine + N7-methylguanine46 in tRNA ⇌ guanine46 in tRNA + S-adenosyl-L-methionine in the intracellular. MNXR24845_i (EC 2.1.1.33), encoded by MetaCyc_GCMY_272_MONOMER.
- L-proline + a peptide ⇌ a L-prolyl peptide + H2O in the intracellular. MNXR61747_i (EC 3.4.11.5), encoded by MetaCyc_GCMY_247_MONOMER.
- protein polypeptide chain ⇌ a peptide in the intracellular. MNXR61742_i (EC 3.4.11.15, 3.4.11.20, 3.4.11.21, 3.4.11.3, 3.4.11.6, 3.4.18.1, 3.4.21.-, 3.4.21.1, 3.4.21.10, 3.4.21.100, 3.4.21.102, 3.4.21.103, 3.4.21.106, 3.4.21.107, 3.4.21.108, 3.4.21.109, 3.4.21.112, 3.4.21.117, 3.4.21.118, 3.4.21.12, 3.4.21.19, 3.4.21.2, 3.4.21.20, 3.4.21.25, 3.4.21.26, 3.4.21.3, 3.4.21.34, 3.4.21.35, 3.4.21.36, 3.4.21.37, 3.4.21.39, 3.4.21.4, 3.4.21.48, 3.4.21.49, 3.4.21.50, 3.4.21.53, 3.4.21.57, 3.4.21.59, 3.4.21.61, 3.4.21.62, 3.4.21.63, 3.4.21.64, 3.4.21.65, 3.4.21.66, 3.4.21.67, 3.4.21.70, 3.4.21.71, 3.4.21.76, 3.4.21.78, 3.4.21.79, 3.4.21.80, 3.4.21.81, 3.4.21.82, 3.4.21.90, 3.4.21.91, 3.4.21.92, 3.4.21.93, 3.4.21.94, 3.4.21.96, 3.4.21.97, 3.4.21.99, 3.4.22.1, 3.4.22.10, 3.4.22.15, 3.4.22.16, 3.4.22.2, 3.4.22.25, 3.4.22.27, 3.4.22.3, 3.4.22.30, 3.4.22.31, 3.4.22.32, 3.4.22.33, 3.4.22.34, 3.4.22.35, 3.4.22.37, 3.4.22.38, 3.4.22.39, 3.4.22.41, 3.4.22.42, 3.4.22.43, 3.4.22.44, 3.4.22.46, 3.4.22.47, 3.4.22.48, 3.4.22.50, 3.4.22.51, 3.4.22.52, 3.4.22.6, 3.4.22.67, 3.4.22.7, 3.4.22.8, 3.4.23.1, 3.4.23.12, 3.4.23.16, 3.4.23.18, 3.4.23.19, 3.4.23.2, 3.4.23.20, 3.4.23.21, 3.4.23.22, 3.4.23.23, 3.4.23.24, 3.4.23.25, 3.4.23.26, 3.4.23.28, 3.4.23.29, 3.4.23.3, 3.4.23.30, 3.4.23.31, 3.4.23.32, 3.4.23.34, 3.4.23.40, 3.4.23.41, 3.4.23.42, 3.4.23.44, 3.4.23.47, 3.4.23.49, 3.4.23.5, 3.4.24.1, 3.4.24.11, 3.4.24.12, 3.4.24.15, 3.4.24.17, 3.4.24.18, 3.4.24.20, 3.4.24.21, 3.4.24.22, 3.4.24.23, 3.4.24.24, 3.4.24.25, 3.4.24.26, 3.4.24.27, 3.4.24.28, 3.4.24.29, 3.4.24.30, 3.4.24.31, 3.4.24.33, 3.4.24.34, 3.4.24.35, 3.4.24.36, 3.4.24.37, 3.4.24.38, 3.4.24.39, 3.4.24.40, 3.4.24.41, 3.4.24.42, 3.4.24.43, 3.4.24.44, 3.4.24.45, 3.4.24.46, 3.4.24.47, 3.4.24.48, 3.4.24.49, 3.4.24.50, 3.4.24.51, 3.4.24.52, 3.4.24.53, 3.4.24.54, 3.4.24.6, 3.4.24.60, 3.4.24.61, 3.4.24.62, 3.4.24.63, 3.4.24.65, 3.4.24.66, 3.4.24.67, 3.4.24.69, 3.4.24.72, 3.4.24.73, 3.4.24.74, 3.4.24.78, 3.4.24.81, 3.4.24.83, 3.4.24.85, 3.4.25.1, 5.3.4.1), encoded by MetaCyc_GCMY_584_MONOMER or MetaCyc_GCMY_801_MONOMER or MetaCyc_GCMY_1375_MONOMER or MetaCyc_GCMY_1689_MONOMER or MetaCyc_GCMY_1852_MONOMER or MetaCyc_GCMY_3455_MONOMER or MetaCyc_GCMY_1070_MONOMER or MetaCyc_GCMY_3851_MONOMER or MetaCyc_GCMY_3656_MONOMER or MetaCyc_GCMY_3149_MONOMER.
- H2O + protein polypeptide chain ⇌ a peptide in the intracellular. MNXR61807_i (EC 3.4.24.-, 3.4.24.55, 3.4.24.76, 3.4.24.77), encoded by MetaCyc_GCMY_584_MONOMER or MetaCyc_GCMY_801_MONOMER or MetaCyc_GCMY_1689_MONOMER or MetaCyc_GCMY_1852_MONOMER or MetaCyc_GCMY_3455_MONOMER.
- oligopeptide ⇌ a peptide in the intracellular. MNXR61783_i (EC 3.4.21.83, 3.4.24.16, 3.4.24.70), encoded by MetaCyc_GCMY_584_MONOMER or MetaCyc_GCMY_801_MONOMER or MetaCyc_GCMY_1689_MONOMER or MetaCyc_GCMY_1852_MONOMER or MetaCyc_GCMY_3455_MONOMER or MetaCyc_GCMY_3712_MONOMER.
- H2O + a peptide ⇌ an L-amino acid + a peptide in the intracellular. MNXR61739_i (EC 3.4.11.1, 3.4.11.14, 3.4.11.16, 3.4.11.9, 3.4.16.5, 3.4.17.1, 3.4.17.18, 3.4.17.19), encoded by MetaCyc_GCMY_3426_MONOMER or MetaCyc_GCMY_3328_MONOMER.
- H2O + tripeptide ⇌ an L-amino acid + dipeptide in the intracellular. MNXR61746_i (EC 3.4.11.4), encoded by MetaCyc_GCMY_898_MONOMER or MetaCyc_GCMY_1799_MONOMER.
- L-proline + an L-amino acid ⇌ a dipeptide with proline at carboxy terminal + H2O in the intracellular. MNXR36926_i (EC 3.4.13.9), encoded by MetaCyc_GCMY_149_MONOMER.
- 5-L-glutamyl amino acid + a peptide ⇌ a (5-L-glutamyl)-L-peptide + an L-amino acid in the intracellular. MNXR61958_i (EC 2.3.2.2), encoded by MetaCyc_GCMY_2808_MONOMER.
- aspartate(1-) + an L-amino acid ⇌ β-aspartyl dipeptide + H2O in the intracellular. MNXR37938_i (EC 3.4.19.-), encoded by MetaCyc_GCMY_1460_MONOMER.
- H2O + protein polypeptide chain ⇌ an L-amino acid + a peptide in the intracellular. MNXR61741_i (EC 3.4.11.-, 3.4.11.13, 3.4.11.22, 3.4.11.23), encoded by MetaCyc_GCMY_3149_MONOMER.
- H2O + peptidoglycan ⇌ N-acetylmuramate + a peptide in the intracellular. MNXR61806_i (EC 3.4.24.32, 3.5.1.28), encoded by MetaCyc_GCMY_405_MONOMER or MetaCyc_GCMY_805_MONOMER or MetaCyc_GCMY_1222_MONOMER or MetaCyc_GCMY_2198_MONOMER or MetaCyc_GCMY_2489_MONOMER or MetaCyc_GCMY_2763_MONOMER or MetaCyc_GCMY_3406_MONOMER.
- a cleaved type IV prepillin + a peptide ⇌ a type IV prepillin in the intracellular. MNXR61801_i (EC 3.4.23.43), encoded by MetaCyc_GCMY_797_MONOMER.
- H2O + a peptide with a leader sequence ⇌ a leader sequence + a peptide in the intracellular. MNXR61786_i (EC 3.4.21.89), encoded by MetaCyc_GCMY_3009_MONOMER.
- H(+) + 3-amino-L-alanine + H2O ⇌ 2 NH4(+) + pyruvate in the intracellular. 2,3-diaminopropanoate ammonia-lyase (adding water; pyruvate-forming) (EC 4.3.1.15), encoded by MetaCyc_GCMY_3503_MONOMER. KEGG R00195.
- pyruvate + hydroxylamine ⇌ H2O + pyruvate oxime in the intracellular. MNXR22557_i, no gene assigned.
- CoA + acetoacetyl-CoA ⇌ 2 acetyl-CoA(4-) in the intracellular. MNXR61851_i (EC 2.3.1.9), encoded by MetaCyc_GCMY_2187_MONOMER.
- CoA + 3,22-dioxochol-4-en-24-oyl-CoA ⇌ acetyl-CoA(4-) + 3-oxo-23,24-bisnorchol-4-en-22-oyl-CoA in the intracellular. MNXR22325_i (EC 2.3.1.16), encoded by MetaCyc_GCMY_2187_MONOMER.
- CoA + a ribosomal protein-N-acetyl-L-alanine ⇌ acetyl-CoA(4-) + a ribosomal protein-L-alanine in the intracellular. MNXR19372_i (EC 2.3.1.128), encoded by MetaCyc_GCMY_549_MONOMER or MetaCyc_GCMY_1564_MONOMER.
- H2O + (S)-2,3,4,5-tetrahydrodipicolinate(2-) + succinyl-CoA ⇌ CoA + L-2-succinylamino-6-oxoheptanedioate(3-) in the intracellular. MNXR64196_i (EC 2.3.1.117), encoded by MetaCyc_GCMY_825_MONOMER.
- H(+) + succinate(2-) + cystathionine ⇌ L-cysteine zwitterion + O-succinyl-L-homoserinate(1-) in the intracellular. R02508 (EC 2.5.1.48), encoded by NT01EI_3805. KEGG R02508.
- (5-hydroxyindol-3-yl)acetaldehyde + L-cysteine zwitterion ⇌ 5-hydroxyindole thiazolidine carboxylate + H2O in the intracellular. MNXR21031_i, no gene assigned.
- O-phosphonato-L-homoserine(2-) + L-cysteine zwitterion ⇌ L-cystathionine dizwitterion + phosphate in the intracellular. MNXR20243_i (EC 2.5.1.-), encoded by MetaCyc_GCMY_3779_MONOMER.
- CoA + O-succinyl-L-homoserinate(1-) ⇌ L-homoserine zwitterion + succinyl-CoA in the intracellular. MNXR61980_i (EC 2.3.1.46), encoded by MetaCyc_GCMY_3514_MONOMER.
- ADP + phosphate + succinyl-CoA ⇌ CoA + succinate(2-) + ATP in the intracellular. MNXR64187_i (EC 6.2.1.5), encoded by MetaCyc_GCMY_2841_MONOMER or MetaCyc_GCMY_2842_MONOMER.
- H(+) + CoA + succinate(2-) + GTP ⇌ GDP(2-) + phosphate + succinyl-CoA in the intracellular. MNXR64188_i (EC 6.2.1.4), encoded by MetaCyc_GCMY_2841_MONOMER or MetaCyc_GCMY_2842_MONOMER.
- H(+) + CoA + itaconate(2-) + GTP ⇌ itaconyl-CoA(5-) + GDP(2-) + phosphate in the intracellular. Itaconate:CoA ligase (GDP-forming) (EC 6.2.1.4), encoded by MetaCyc_GCMY_2841_MONOMER or MetaCyc_GCMY_2842_MONOMER. KEGG R02405.
- adenosylcobinamide + GTP ⇌ adenosylcobinamide phosphate(1-) + GDP(2-) + H(+) in the intracellular. RXN-14063, encoded by MetaCyc_GCMY_2158_MONOMER.
- H(+) + a purine diphosphate + adenosylcobinamide phosphate(1-) ⇌ a purine triphosphate + adenosylcobinamide in the intracellular. MNXR61609_i (EC 2.7.1.156), encoded by MetaCyc_GCMY_2158_MONOMER.
- H(+) + guanosine 3',5'-bis(diphosphate) + AMP ⇌ ATP + GDP(2-) in the intracellular. MNXR55552_i (EC 2.7.6.5), encoded by MetaCyc_GCMY_30_MONOMER or MetaCyc_GCMY_3001_MONOMER.
- H2O + dGDP + an oxidized NrdH glutaredoxin-like protein ⇌ GDP(2-) + a reduced NrdH glutaredoxin-like protein in the intracellular. MNXR63988_i (EC 1.17.4.-), no gene assigned.
- H2O + dADP + an oxidized NrdH glutaredoxin-like protein ⇌ ADP + a reduced NrdH glutaredoxin-like protein in the intracellular. MNXR63987_i (EC 1.17.4.-), no gene assigned.
- CDP + an oxidized NrdH glutaredoxin-like protein ⇌ H2O + dCDP + a reduced NrdH glutaredoxin-like protein in the intracellular. MNXR62119_i (EC 1.17.4.-), no gene assigned.
- UDP + a reduced NrdH glutaredoxin-like protein ⇌ H2O + dUDP + an oxidized NrdH glutaredoxin-like protein in the intracellular. MNXR63986_i (EC 1.17.4.-), no gene assigned.
- a [lipoyl-carrier protein] N6-lipoyl-L-lysine + glycine cleavage system lipoyl carrier ⇌ a [glycine-cleavage complex H protein] N6-lipoyl-L-lysine + lipoylprotein in the intracellular. MNXR62752_i (EC 2.3.1.200), no gene assigned.
- AMP + a [glycine-cleavage complex H protein] N6-lipoyl-L-lysine ⇌ an apo glycine-cleavage complex H protein + lipoyl-AMP(1-) in the intracellular. MNXR62758_i (EC 2.7.7.63), encoded by MetaCyc_GCMY_1881_MONOMER.
- AMP + a [lipoyl-carrier protein] N6-lipoyl-L-lysine ⇌ lipoyl-AMP(1-) + lipoylprotein in the intracellular. MNXR63595_i (EC 2.7.7.63), encoded by MetaCyc_GCMY_1881_MONOMER.
- (6S)-5,6,7,8-tetrahydrofolate + N-formylmethionyl-tRNA(fMet) ⇌ 10-formyltetrahydrofolate(2-) + L-methionyl-tRNA(fMet) in the intracellular. MNXR62026_i (EC 2.1.2.9), encoded by MetaCyc_GCMY_3536_MONOMER.
- H(+) + HSO(3)(-) ⇌ HSO(3)(-) in the intracellular. MNXR23192_i, no gene assigned.
- keto-D-fructuronate ⇌ D-glucuronate in the intracellular. MNXR61965_i (EC 5.3.1.12), encoded by MetaCyc_GCMY_500_MONOMER.
- 6 H2O + a [citrate-lyase] (acetyl form) ⇌ 6 acetate + a [citrate-lyase] (thiol form) in the intracellular. MNXR20227_i (EC 3.1.2.16), no gene assigned.